570508.6 (emmamglass/PATHGENN): Pantothenate and CoA biosynthesis
Organism: Helicobacter pylori P12
10 reactions and 7 genes.
The model file names no subsystems; reactions are grouped by the subsystem or pathway that their identifiers have in BiGG, VMH, KEGG or MetaCyc, so a group may be only a fragment of its pathway.
Gene identifiers with a prefix, such as hpp:HPP12_1582, appear to be sequence matches in KEGG and can belong to other species.

1. 2,3-Dihydroxy-3-Methylbutanoate:Nadp+ Oxidoreductase (Isomerizing), EC 1.1.1.86
   ALCTT + NADPH + H+ <=> 2,3-Dihydroxy-isovalerate + NADP  (cytosol)
   Genes: hpp:HPP12_1582

2. 3-CH3-2-OXOBUTANOATE-OH-CH3-XFER-RXN, EC 2.1.2.11
   5-10-Methylenetetrahydrofolate + H2O + 3-Methyl-2-oxobutanoate <=> Tetrahydrofolate + 2-Dehydropantoate  (cytosol)
   Genes: hpp:HPP12_0386

3. CoA:apo-[acyl-carrier-protein] pantetheinephosphotransferase, EC 2.7.8.-, 2.7.8.7
   apo-ACP + CoA <=> Adenosine 3-5-bisphosphate + ACP  (cytosol)
   Genes: hpp:HPP12_0814

4. ATP:pantothenate 4'-phosphotransferase, EC 2.7.1.33, 2.7.1.34
   Pantetheine + ATP <=> Phosphopantetheine + ADP + H+  (cytosol)
   Genes: hpp:HPP12_0862

5. Pantetheine-Phosphate Adenylyltransferase, EC 2.7.7.3
   ATP + Phosphopantetheine => Dephospho-CoA + PPi  (cytosol)
   Genes: hpa:HPAG1_1438

6. Dephospho-Coa Kinase, EC 2.7.1.24
   ATP + Dephospho-CoA => ADP + CoA + H+  (cytosol)
   Genes: hpp:HPP12_0838

7. ATP:pantothenate 4'-phosphotransferase, EC 2.7.1.33
   ATP + PAN <=> ADP + H+ + 4-phosphopantothenate  (cytosol)
   Genes: hpp:HPP12_0862

8. (R)-4'-Phosphopantothenate:L-Cysteine Ligase, EC 6.3.2.5
   4-phosphopantothenate + CTP + L-Cysteine => CMP + PPi + 2 H+ + (R)-4'-Phosphopantothenoyl-L-cysteine  (cytosol)
   Genes: hpp:HPP12_0847

9. N-[(R)-4'-Phosphopantothenoyl]-L-cysteine carboxy-lyase, EC 4.1.1.36
   (R)-4'-Phosphopantothenoyl-L-cysteine + H+ => Phosphopantetheine + CO2  (cytosol)
   Genes: hpp:HPP12_0847

10. ATP:pantothenate 4'-phosphotransferase, EC 2.7.1.33
   N-Pantothenoylcysteine + ATP <=> ADP + H+ + (R)-4'-Phosphopantothenoyl-L-cysteine  (cytosol)
   Genes: hpp:HPP12_0862

Genes: hpp:HPP12_0847, hpp:HPP12_1582, hpp:HPP12_0386, hpa:HPAG1_1438, hpp:HPP12_0814, hpp:HPP12_0862, hpp:HPP12_0838